One subsystem of Staphylococcus_warneri (ChildrenGutMicrobialGEMs), a genome-scale metabolic model of Staphylococcus warneri: 3 reactions.

- L-Alanine ⇌ D-Alanine in the cytosol. L-Alanine racemase (EC 5.1.1.1), no gene assigned.
- D-Alanine + 2-Oxoglutarate ⇌ Pyruvate + D-Glutamate in the cytosol. D-Alanine:2-oxoglutarate aminotransferase (EC 2.6.1.21), no gene assigned.
- ATP + 2 D-Alanine → H+ + ADP + Phosphate + Ala-Ala in the cytosol. D-AlanineD-Alanine ligase (ADP-forming) (EC 6.3.2.4), no gene assigned.

Subsystem: D-Alanine metabolism